Benzoxazinoid biosynthesis in Clavibacter michiganensis subsp. sepedonicus (strain ATCC 33113 / JCM 9667)
Subsystem of Path2Models BMID000000140457, a genome-scale metabolic model of Clavibacter michiganensis subsp. sepedonicus (strain ATCC 33113 / JCM 9667). It holds 1 reaction and 1 gene.
The model assigns no subsystems; reactions are grouped by the KEGG pathway of their KEGG reaction, so a group may be only a fragment of its pathway. Arrows are two-way because the pipeline did not curate directions.

- indole + D-glyceraldehyde 3-phosphate ⇌ (1S,2R)-1-C-(indol-3-yl)glycerol 3-phosphate(2-) in the intracellular. (1S,2R)-1-C-(indol-3-yl)glycerol 3-phosphate D-glyceraldehyde-3-phosphate-lyase (EC 4.1.2.8, 4.2.1.20), encoded by trpA [CMS_2008]. KEGG R02340.